One subsystem of BiGGr 562_50417, a genome-scale metabolic model of Escherichia coli (genome 562.50417): 5 reactions and 5 genes.
The model file names no subsystems; reactions are grouped by the subsystem or pathway that their identifiers have in BiGG, VMH, KEGG or MetaCyc, so a group may be only a fragment of its pathway.

1. glycerate kinase, EC 2.7.1.31
   ATP(4-) + D-glycerate → 3-phosphonato-D-glycerate(3-) + ADP(3-) + hydron  (cytosol)
   Genes: IFLNKPJJ_03325

2. glyoxalate carboligase, EC 4.1.1.47
   2 glyoxylate + hydron → 2-hydroxy-3-oxopropanoate + CO2  (cytosol)
   Genes: IFLNKPJJ_03331

3. Glycolate dehydrogenase (NAD), EC 1.1.1.26, 1.1.1.29, 1.1.1.79
   glyoxylate + hydron + NADH(2-) → glycolate + NAD(1-)  (cytosol)
   Genes: IFLNKPJJ_00199 or IFLNKPJJ_02751

4. Glycolate dehydrogenase (NADP), EC 1.1.1.79
   glyoxylate + hydron + NADPH(4-) → glycolate + NADP(3-)  (cytosol)
   Genes: IFLNKPJJ_02751 or IFLNKPJJ_00199

5. Dehydroglycine Hydratase
   dehydroglycinate + H2O + hydron → glyoxylate + ammonium  (cytosol)
   Genes: GAP

Subsystem: Glyoxylate Metabolism